One subsystem of UTI89 (AuReMe/MeneVal), a genome-scale metabolic model of an organism or community that the file does not name: 4 reactions and 7 genes.

reaction | equation | compartment | EC | gene rule | PMID
hypothetical protein | dioxygen + a long-chain fatty aldehyde + FMNH2 -> a long-chain fatty acid + FMN + H2O + 2 H+ + hν | cytosol | - | UTI89_C3587 | -
NAD(P)H-flavin reductase | FMN + NAD(P)H + 2 H+ -> FMNH2 + NAD(P)+ | cytosol | - | (UTI89_C4429) or (UTI89_C4266) or (UTI89_C1680) or (UTI89_C1009) or (UTI89_C1070) or (UTI89_C3128) | -
FMN reductase | FMN + NADPH + 2 H+ -> FMNH2 + NADP+ | cytosol | - | (UTI89_C3128) or (UTI89_C1009) or (UTI89_C4429) or (UTI89_C4266) or (UTI89_C1070) or (UTI89_C1680) | -
FMN reductase | FMN + NADH + 2 H+ -> FMNH2 + NAD+ | cytosol | - | (UTI89_C1680) or (UTI89_C1070) or (UTI89_C4429) or (UTI89_C1009) | -

Genes: UTI89_C3587, UTI89_C4429, UTI89_C4266, UTI89_C1680, UTI89_C1009, UTI89_C1070, UTI89_C3128

Subsystem: bacterial bioluminescence